A KEGG organism pathway
Organism: Lactococcus garvieae ATCC 49156 (Prokaryotes > Bacteria > Bacilli > Lactococcus)
Projected from a reference pathway through KEGG orthologs, so not all of it need apply to this organism.

Reaction sequence 1
(1) Chorismate <=> Isochorismate (R01717, EC 5.4.4.2). Catalysed by menaquinone-specific isochorismate synthase: LCGT_0620.
(2) Isochorismate <=> 2-Succinyl-5-enolpyruvyl-6-hydroxy-3-cyclohexene-1-carboxylate. Isochorismate + 2-Oxoglutarate <=> 2-Succinyl-5-enolpyruvyl-6-hydroxy-3-cyclohexene-1-carboxylate + CO2 (R08165, EC 2.2.1.9). Catalysed by 2-succinyl-5-enolpyruvyl-6-hydroxy-3-cyclohexene-1-carboxylate synthase: LCGT_0619.
(3) 2-Succinyl-5-enolpyruvyl-6-hydroxy-3-cyclohexene-1-carboxylate <=> (1R,6R)-6-Hydroxy-2-succinylcyclohexa-2,4-diene-1-carboxylate. 2-Succinyl-5-enolpyruvyl-6-hydroxy-3-cyclohexene-1-carboxylate <=> (1R,6R)-6-Hydroxy-2-succinylcyclohexa-2,4-diene-1-carboxylate + Pyruvate (R08166, EC 4.2.99.20). Catalysed by 2-succinyl-6-hydroxy-2,4-cyclohexadiene-1-carboxylate synthase: LCGT_0618.
(4) (1R,6R)-6-Hydroxy-2-succinylcyclohexa-2,4-diene-1-carboxylate <=> 2-Succinylbenzoate. 2-Succinylbenzoate + H2O <=> (1R,6R)-6-Hydroxy-2-succinylcyclohexa-2,4-diene-1-carboxylate (R04031, EC 4.2.1.113). Catalysed by o-succinylbenzoate synthase: LCGT_0614.
(5) 2-Succinylbenzoate <=> 2-Succinylbenzoyl-CoA. ATP + 2-Succinylbenzoate + CoA <=> AMP + Diphosphate + 2-Succinylbenzoyl-CoA (R04030, EC 6.2.1.26). Catalysed by o-succinylbenzoate---CoA ligase: LCGT_0616.
(6) 2-Succinylbenzoyl-CoA <=> 1,4-Dihydroxy-2-naphthoyl-CoA. 2-Succinylbenzoyl-CoA <=> 1,4-Dihydroxy-2-naphthoyl-CoA + H2O (R07263, EC 4.1.3.36). Catalysed by naphthoate synthase: LCGT_0617.
(7) 1,4-Dihydroxy-2-naphthoyl-CoA <=> 1,4-Dihydroxy-2-naphthoate. 1,4-Dihydroxy-2-naphthoyl-CoA + H2O <=> 1,4-Dihydroxy-2-naphthoate + CoA (R07262, EC 3.1.2.28). Catalysed by 1,4-dihydroxy-2-naphthoyl-CoA hydrolase: LCGT_0613.
(8) 1,4-Dihydroxy-2-naphthoate + all-trans-Polyprenyl diphosphate <=> Demethylmenaquinol. all-trans-Polyprenyl diphosphate + 1,4-Dihydroxy-2-naphthoate <=> Demethylmenaquinol + Diphosphate + CO2 (R10757, EC 2.5.1.74). Catalysed by 1,4-dihydroxy-2-naphthoate polyprenyltransferase: LCGT_0097.
(9) Demethylmenaquinol <=> Menaquinol. Demethylmenaquinol + S-Adenosyl-L-methionine <=> Menaquinol + S-Adenosyl-L-homocysteine (R09736, EC 2.1.1.163). Catalysed by demethylmenaquinone methyltransferase / 2-methoxy-6-polyprenyl-1,4-benzoquinol methylase: LCGT_1491.

Reaction sequence 2
(1) D-Glucose 1-phosphate <=> dTDP-glucose. dTTP + D-Glucose 1-phosphate <=> Diphosphate + dTDP-glucose (R02328, EC 2.7.7.24). Catalysed by glucose-1-phosphate thymidylyltransferase: LCGT_0109.
(2) dTDP-glucose <=> dTDP-4-oxo-6-deoxy-D-glucose. dTDP-glucose <=> dTDP-4-oxo-6-deoxy-D-glucose + H2O (R06513, EC 4.2.1.46). Catalysed by dTDP-glucose 4,6-dehydratase: LCGT_0112.
(3) dTDP-4-oxo-6-deoxy-D-glucose <=> dTDP-4-dehydro-beta-L-rhamnose (R06514, EC 5.1.3.13). Catalysed by dTDP-4-dehydrorhamnose 3,5-epimerase: LCGT_0110.
(4) dTDP-4-dehydro-beta-L-rhamnose <=> dTDP-L-rhamnose. dTDP-L-rhamnose + NADP+ <=> dTDP-4-dehydro-beta-L-rhamnose + NADPH + H+ (R02777, EC 1.1.1.133). Catalysed by dTDP-4-dehydrorhamnose reductase: LCGT_0113, LCGT_0169.

Reaction sequence 3
(1) Dimethylallyl diphosphate + Isopentenyl diphosphate <=> Geranyl diphosphate. Dimethylallyl diphosphate + Isopentenyl diphosphate <=> Diphosphate + Geranyl diphosphate (R01658, EC 2.5.1.1). Catalysed by geranylgeranyl diphosphate synthase, type II: LCGT_0577.
(2) Geranyl diphosphate + Isopentenyl diphosphate <=> trans,trans-Farnesyl diphosphate. Geranyl diphosphate + Isopentenyl diphosphate <=> Diphosphate + trans,trans-Farnesyl diphosphate (R02003, EC 2.5.1.10). Catalysed by geranylgeranyl diphosphate synthase, type II: LCGT_0577.
(3) trans,trans-Farnesyl diphosphate + Isopentenyl diphosphate <=> Geranylgeranyl diphosphate. trans,trans-Farnesyl diphosphate + Isopentenyl diphosphate <=> Diphosphate + Geranylgeranyl diphosphate (R02061, EC 2.5.1.29). Catalysed by geranylgeranyl diphosphate synthase, type II: LCGT_0577.

Reaction sequence 4
(1) L-Serine <=> O-Acetyl-L-serine. L-Serine + Acetyl-CoA <=> O-Acetyl-L-serine + CoA (R00586, EC 2.3.1.30). Catalysed by serine O-acetyltransferase: LCGT_1597.
(2) O-Acetyl-L-serine + Hydrogen sulfide <=> L-Cysteine. O-Acetyl-L-serine + Hydrogen sulfide <=> L-Cysteine + Acetate (R00897, EC 2.5.1.47). Catalysed by cysteine synthase: LCGT_0329.

Reaction sequence 5 (genes listed for only part of it)
(1) Phosphoenolpyruvate + D-Erythrose 4-phosphate <=> 2-Dehydro-3-deoxy-D-arabino-heptonate 7-phosphate. Phosphoenolpyruvate + D-Erythrose 4-phosphate + H2O <=> 2-Dehydro-3-deoxy-D-arabino-heptonate 7-phosphate + Orthophosphate (R01826, EC 2.5.1.54). Catalysed by 3-deoxy-7-phosphoheptulonate synthase: LCGT_0063.
(2) 2-Dehydro-3-deoxy-D-arabino-heptonate 7-phosphate <=> 3-Dehydroquinate. 2-Dehydro-3-deoxy-D-arabino-heptonate 7-phosphate <=> 3-Dehydroquinate + Orthophosphate (R03083, EC 4.2.3.4). Catalysed by 3-dehydroquinate synthase: LCGT_0440.
(3) 3-Dehydroquinate <=> 3-Dehydroshikimate. 3-Dehydroquinate <=> 3-Dehydroshikimate + H2O (R03084, EC 4.2.1.10). Catalysed by 3-dehydroquinate dehydratase I: LCGT_0545.
(4) 3-Dehydroshikimate <=> Shikimate. Reaction R02413. No gene is listed for this step.
(5) Shikimate <=> Shikimate 3-phosphate. ATP + Shikimate <=> ADP + Shikimate 3-phosphate (R02412, EC 2.7.1.71). Catalysed by shikimate kinase: LCGT_0454.
(6) Shikimate 3-phosphate <=> 5-O-(1-Carboxyvinyl)-3-phosphoshikimate. Phosphoenolpyruvate + Shikimate 3-phosphate <=> Orthophosphate + 5-O-(1-Carboxyvinyl)-3-phosphoshikimate (R03460, EC 2.5.1.19). Catalysed by 3-phosphoshikimate 1-carboxyvinyltransferase: LCGT_0453.
(7) 5-O-(1-Carboxyvinyl)-3-phosphoshikimate <=> Chorismate. 5-O-(1-Carboxyvinyl)-3-phosphoshikimate <=> Chorismate + Orthophosphate (R01714, EC 4.2.3.5). Catalysed by chorismate synthase: LCGT_0445.

Reaction sequence 6 (genes listed for only part of it)
(1) Acetyl-CoA <=> Acetoacetyl-CoA. 2 Acetyl-CoA <=> CoA + Acetoacetyl-CoA (R00238, EC 2.3.1.9). Catalysed by acetyl-CoA C-acetyltransferase: LCGT_1221.
(2) Acetoacetyl-CoA + Acetyl-CoA <=> (S)-3-Hydroxy-3-methylglutaryl-CoA. (S)-3-Hydroxy-3-methylglutaryl-CoA + CoA <=> Acetyl-CoA + H2O + Acetoacetyl-CoA (R01978, EC 2.3.3.10). Catalysed by hydroxymethylglutaryl-CoA synthase: LCGT_1222.
(3) (S)-3-Hydroxy-3-methylglutaryl-CoA <=> (R)-Mevalonate. Reaction R02082. No gene is listed for this step.
(4) (R)-Mevalonate <=> (R)-5-Phosphomevalonate. ATP + (R)-Mevalonate <=> ADP + (R)-5-Phosphomevalonate (R02245, EC 2.7.1.36). Catalysed by mevalonate kinase: LCGT_0279.
(5) (R)-5-Phosphomevalonate <=> (R)-5-Diphosphomevalonate. ATP + (R)-5-Phosphomevalonate <=> ADP + (R)-5-Diphosphomevalonate (R03245, EC 2.7.4.2). Catalysed by phosphomevalonate kinase: LCGT_0283.
(6) (R)-5-Diphosphomevalonate <=> Isopentenyl diphosphate. ATP + (R)-5-Diphosphomevalonate <=> ADP + Orthophosphate + Isopentenyl diphosphate + CO2 (R01121, EC 4.1.1.33). Catalysed by diphosphomevalonate decarboxylase: LCGT_0282.
(7) Isopentenyl diphosphate <=> Dimethylallyl diphosphate (R01123, EC 5.3.3.2). Catalysed by isopentenyl-diphosphate Delta-isomerase: LCGT_0284.

Reaction sequence 7 (genes listed for only part of it)
(1) D-Glucose 1-phosphate <=> ADP-glucose. ATP + D-Glucose 1-phosphate <=> Diphosphate + ADP-glucose (R00948, EC 2.7.7.27). Catalysed by glucose-1-phosphate adenylyltransferase: LCGT_1453, LCGT_1454.
(2) ADP-glucose <=> Amylose. ADP-glucose + Amylose <=> ADP + Amylose (R02421, EC 2.4.1.21). Catalysed by starch synthase: LCGT_1452.
(3) Amylose <=> Starch (R02110, EC 2.4.1.18). Catalysed by 1,4-alpha-glucan branching enzyme: LCGT_1843.
(4) Starch <=> Maltodextrin. Reaction R11261. No gene is listed for this step.
(5) Maltodextrin <=> 1-alpha-D-[(1->4)-alpha-D-Glucosyl](n-1)-alpha-D-glucopyranoside. Reaction R01824. No gene is listed for this step.
(6) 1-alpha-D-[(1->4)-alpha-D-Glucosyl](n-1)-alpha-D-glucopyranoside <=> alpha,alpha-Trehalose. Reaction R11256. No gene is listed for this step.

Reaction sequence 8 (genes listed for only part of it)
(1) Ammonia <=> L-Glutamine. ATP + L-Glutamate + Ammonia <=> ADP + Orthophosphate + L-Glutamine (R00253, EC 6.3.1.2). Catalysed by glutamine synthetase: LCGT_1889.
(2) L-Glutamine <=> Carbamoyl phosphate. 2 ATP + L-Glutamine + HCO3- + H2O <=> 2 ADP + Orthophosphate + L-Glutamate + Carbamoyl phosphate (R00575, EC 6.3.5.5). Catalysed by carbamoyl-phosphate synthase large subunit: LCGT_1343; carbamoyl-phosphate synthase small subunit: LCGT_1250.
(3) Carbamoyl phosphate <=> L-Citrulline. Carbamoyl phosphate + L-Ornithine <=> Orthophosphate + L-Citrulline (R01398, EC 2.1.3.3). Catalysed by ornithine carbamoyltransferase: LCGT_0090.
(4) L-Citrulline <=> N-(L-Arginino)succinate. Reaction R01954. No gene is listed for this step.
(5) N-(L-Arginino)succinate <=> L-Arginine. Reaction R01086. No gene is listed for this step.
(6) L-Arginine <=> CO2 + Ammonia. Reaction R13308. No gene is listed for this step.

Further reactions
- (S)-3-Hydroxy-3-methylglutaryl-CoA <=> (R)-Mevalonate. (R)-Mevalonate + CoA + 2 NAD+ <=> (S)-3-Hydroxy-3-methylglutaryl-CoA + 2 NADH + 2 H+ (R02081, EC 1.1.1.88). Catalysed by hydroxymethylglutaryl-CoA reductase: LCGT_1220.
- Pyruvate <=> (S)-2-Acetolactate. (S)-2-Acetolactate + CO2 <=> 2 Pyruvate (R00226, EC 2.2.1.6). Catalysed by acetolactate synthase I/II/III large subunit: LCGT_1004.
- 3-Methyl-2-oxobutanoic acid <=> L-Valine. L-Valine + 2-Oxoglutarate <=> 3-Methyl-2-oxobutanoic acid + L-Glutamate (R01214, EC 2.6.1.42). Catalysed by branched-chain amino acid aminotransferase: LCGT_1046.
- 2-Oxobutanoate <=> (S)-2-Aceto-2-hydroxybutanoate. Pyruvate + 2-Oxobutanoate <=> (S)-2-Aceto-2-hydroxybutanoate + CO2 (R08648, EC 2.2.1.6). Catalysed by acetolactate synthase I/II/III large subunit: LCGT_1004.
- (S)-3-Methyl-2-oxopentanoic acid <=> L-Isoleucine. L-Isoleucine + 2-Oxoglutarate <=> (S)-3-Methyl-2-oxopentanoic acid + L-Glutamate (R02199, EC 2.6.1.42). Catalysed by branched-chain amino acid aminotransferase: LCGT_1046.
- Protoporphyrin <=> Heme. Protoporphyrin + Fe2+ <=> Heme + 2 H+ (R00310, EC 4.98.1.1). Catalysed by protoporphyrin/coproporphyrin ferrochelatase: LCGT_1655.
- Glycine <=> L-Serine. 5,10-Methylenetetrahydrofolate + Glycine + H2O <=> Tetrahydrofolate + L-Serine (R00945, EC 2.1.2.1). Catalysed by glycine hydroxymethyltransferase: LCGT_1527.
- Glycine <=> Ammonia. Glycine + Tetrahydrofolate + NAD+ <=> 5,10-Methylenetetrahydrofolate + Ammonia + CO2 + NADH + H+ (R01221, EC 1.4.1.27). Catalysed by dihydrolipoyl dehydrogenase: LCGT_0029.
- 5-Amino-6-(5'-phospho-D-ribitylamino)uracil <=> 5-Amino-6-(1-D-ribitylamino)uracil. 5-Amino-6-(5'-phospho-D-ribitylamino)uracil + H2O <=> 5-Amino-6-(1-D-ribitylamino)uracil + Orthophosphate (R07280, EC 3.1.3.104). Catalysed by 5-amino-6-(5-phospho-D-ribitylamino)uracil phosphatase: LCGT_0463.
- Riboflavin <=> FMN. ATP + Riboflavin <=> ADP + FMN (R00549, EC 2.7.1.26). Catalysed by riboflavin kinase / FMN adenylyltransferase: LCGT_1283.
- FMN <=> FAD. ATP + FMN <=> Diphosphate + FAD (R00161, EC 2.7.7.2). Catalysed by riboflavin kinase / FMN adenylyltransferase: LCGT_1283.
- 2-Methoxy-6-all-trans-polyprenyl-1,4-benzoquinol <=> 5-Methoxy-2-methyl-3-(all-trans-polyprenyl)benzene-1,4-diol. S-Adenosyl-L-methionine + 2-Methoxy-6-all-trans-polyprenyl-1,4-benzoquinol <=> S-Adenosyl-L-homocysteine + 5-Methoxy-2-methyl-3-(all-trans-polyprenyl)benzene-1,4-diol (R09737, EC 2.1.1.201). Catalysed by demethylmenaquinone methyltransferase / 2-methoxy-6-polyprenyl-1,4-benzoquinol methylase: LCGT_1491.
- D-Fructose 6-phosphate <=> D-Mannose 6-phosphate. D-Mannose 6-phosphate <=> D-Fructose 6-phosphate (R00772, EC 5.3.1.8). Catalysed by mannose-6-phosphate isomerase: LCGT_0670.
- D-Glyceraldehyde 3-phosphate + Pyruvate <=> 1-Deoxy-D-xylulose 5-phosphate. Pyruvate + D-Glyceraldehyde 3-phosphate <=> 1-Deoxy-D-xylulose 5-phosphate + CO2 (R05636, EC 2.2.1.7). Catalysed by 1-deoxy-D-xylulose-5-phosphate synthase: LCGT_0506.
- Anthraniloyl-CoA <=> 2-Methylquinolin-4-ol. Anthraniloyl-CoA + 2 Malonyl-CoA <=> 2-Methylquinolin-4-ol + 3 CO2 + 3 CoA (R12049, EC 2.3.1.-). Catalysed by acyl carrier protein: LCGT_0514.
- L-Methionine <=> S-Adenosyl-L-methionine. Orthophosphate + Diphosphate + S-Adenosyl-L-methionine <=> ATP + L-Methionine + H2O (R00177, EC 2.5.1.6). Catalysed by S-adenosylmethionine synthetase: LCGT_1637.
- Chorismate <=> Prephenate (R01715, EC 5.4.99.5). Catalysed by chorismate mutase: LCGT_1887.
- trans,trans-Farnesyl diphosphate <=> di-trans,poly-cis-Undecaprenyl diphosphate. trans,trans-Farnesyl diphosphate + 8 Isopentenyl diphosphate <=> di-trans,poly-cis-Undecaprenyl diphosphate + 8 Diphosphate (R06447, EC 2.5.1.31). Catalysed by undecaprenyl diphosphate synthase: LCGT_1833.
- Acyl-carrier protein + Malonyl-CoA <=> Malonyl-[acyl-carrier protein]. Malonyl-CoA + Acyl-carrier protein <=> CoA + Malonyl-[acyl-carrier protein] (R01626, EC 2.3.1.39). Catalysed by [acyl-carrier-protein] S-malonyltransferase: LCGT_0515.
- Acetyl-CoA <=> Malonyl-CoA. ATP + Acetyl-CoA + HCO3- <=> ADP + Orthophosphate + Malonyl-CoA (R00742, EC 6.4.1.2). Catalysed by acetyl-CoA carboxylase, biotin carboxylase subunit: LCGT_0520; acetyl-CoA carboxylase carboxyl transferase subunit alpha: LCGT_0523; acetyl-CoA carboxylase carboxyl transferase subunit beta: LCGT_0522; acetyl-CoA carboxylase biotin carboxyl carrier protein: LCGT_0518.
- Malonyl-CoA <=> Dodecanoyl-[acyl-carrier protein]. Malonyl-CoA + Acetyl-CoA <=> Dodecanoyl-[acyl-carrier protein] (R11671). Catalysed by 3-oxoacyl-[acyl-carrier protein] reductase: LCGT_0516, LCGT_0530, LCGT_1223; enoyl-[acyl-carrier protein] reductase I: LCGT_1579; [acyl-carrier-protein] S-malonyltransferase: LCGT_0515.
- Pyruvate <=> Phosphoenolpyruvate. ATP + Pyruvate <=> ADP + Phosphoenolpyruvate (R00200, EC 2.7.1.40). Catalysed by pyruvate kinase: LCGT_1315.
- Pyruvate <=> Acetyl-CoA. Pyruvate + CoA + NAD+ <=> Acetyl-CoA + CO2 + NADH + H+ (R00209, EC 1.2.1.104). Catalysed by pyruvate dehydrogenase E1 component subunit alpha: LCGT_0032; pyruvate dehydrogenase E1 component subunit beta: LCGT_0031; dihydrolipoyl dehydrogenase: LCGT_0029; pyruvate dehydrogenase E2 component (dihydrolipoyllysine-residue acetyltransferase): LCGT_0030.
- Pyruvate <=> Acetyl-CoA. 2 Reduced ferredoxin + Acetyl-CoA + CO2 + 2 H+ <=> 2 Oxidized ferredoxin + Pyruvate + CoA (R01196, EC 1.2.7.1). Catalysed by pyruvate-ferredoxin/flavodoxin oxidoreductase: LCGT_0303.
- Dimethylallyl diphosphate <=> tRNA containing 6-isopentenyladenosine. Dimethylallyl diphosphate + tRNA adenine <=> Diphosphate + tRNA containing 6-isopentenyladenosine (R01122, EC 2.5.1.75). Catalysed by tRNA dimethylallyltransferase: LCGT_1501.
- (S)-2-Acetolactate <=> (R)-Acetoin. (S)-2-Acetolactate <=> (R)-Acetoin + CO2 (R02948, EC 4.1.1.5). Catalysed by acetolactate decarboxylase: LCGT_0820, LCGT_0972.
- 2-Oxoglutarate <=> Succinyl-CoA. 2-Oxoglutarate + CoA + NAD+ <=> Succinyl-CoA + CO2 + NADH + H+ (R08549, EC 1.2.1.105). Catalysed by dihydrolipoyl dehydrogenase: LCGT_0029.
- L-Glutamate <=> L-Glutamyl 5-phosphate. ATP + L-Glutamate <=> ADP + L-Glutamyl 5-phosphate (R00239, EC 2.7.2.11). Catalysed by glutamate 5-kinase: LCGT_0952.
- 3-Phospho-D-glycerate <=> 3-Phospho-D-glyceroyl phosphate. ATP + 3-Phospho-D-glycerate <=> ADP + 3-Phospho-D-glyceroyl phosphate (R01512, EC 2.7.2.3). Catalysed by phosphoglycerate kinase: LCGT_1823.
- L-Serine <=> Pyruvate. L-Serine <=> Pyruvate + Ammonia (R00220, EC 4.3.1.17, 4.3.1.19). Catalysed by L-serine dehydratase: LCGT_0698, LCGT_0699; threonine dehydratase: LCGT_1811.
- L-Cystathionine <=> L-Homocysteine. L-Cystathionine + H2O <=> L-Homocysteine + Ammonia + Pyruvate (R01286, EC 4.4.1.13). Catalysed by cysteine-S-conjugate beta-lyase: LCGT_0984; cysteine-S-conjugate beta-lyase: LCGT_0604.
- 2-Oxo-5-methylthiopentanoic acid <=> Homomethionine. 2-Oxo-5-methylthiopentanoic acid + L-Amino acid <=> Homomethionine + 2-Oxo acid (R08622, EC 2.6.1.-). Catalysed by branched-chain amino acid aminotransferase: LCGT_1046.
- D-Glycerate <=> 2-Phospho-D-glycerate. D-Glycerate + ATP <=> 2-Phospho-D-glycerate + ADP (R08572, EC 2.7.1.165). Catalysed by glycerate 2-kinase: LCGT_0575.
- 2-Phospho-D-glycerate <=> Phosphoenolpyruvate. 2-Phospho-D-glycerate <=> Phosphoenolpyruvate + H2O (R00658, EC 4.2.1.11). Catalysed by enolase 1/2/3: LCGT_1492.
- 2-Phospho-D-glycerate <=> 3-Phospho-D-glycerate (R01518, EC 5.4.2.11). Catalysed by 2,3-bisphosphoglycerate-dependent phosphoglycerate mutase: LCGT_0207.
- Ammonia <=> Carbamoyl phosphate. ATP + Ammonia + HCO3- <=> ADP + Carbamoyl phosphate + H2O (R00150, EC 2.7.2.2). Catalysed by carbamate kinase: LCGT_0092.
- Ammonia <=> L-Glutamine. L-Glutamine + H2O <=> L-Glutamate + Ammonia (R00256, EC 3.5.1.2, 6.3.5.5). Catalysed by carbamoyl-phosphate synthase large subunit: LCGT_1343; carbamoyl-phosphate synthase small subunit: LCGT_1250; phosphoribosylformylglycinamidine synthase subunit PurQ / glutaminase: LCGT_1182.
- L-Proline <=> (S)-1-Pyrroline-5-carboxylate. L-Proline + NAD+ <=> (S)-1-Pyrroline-5-carboxylate + NADH + H+ (R01248, EC 1.5.1.2). Catalysed by pyrroline-5-carboxylate reductase: LCGT_1624.
- L-Proline <=> (S)-1-Pyrroline-5-carboxylate. L-Proline + NADP+ <=> (S)-1-Pyrroline-5-carboxylate + NADPH + H+ (R01251, EC 1.5.1.2). Catalysed by pyrroline-5-carboxylate reductase: LCGT_1624.
- ATP + Glycerol <=> ADP + sn-Glycerol 3-phosphate (R00847, EC 2.7.1.30). Catalysed by glycerol kinase: LCGT_0788, LCGT_1229.
- Phosphatidate <=> CDP-diacylglycerol. CTP + Phosphatidate <=> Diphosphate + CDP-diacylglycerol (R01799, EC 2.7.7.41). Catalysed by phosphatidate cytidylyltransferase: LCGT_1832.
- Phosphatidate <=> 1-Acyl-sn-glycerol 3-phosphate. Phosphatidate + CoA <=> 1-Acyl-sn-glycerol 3-phosphate + Acyl-CoA (R02241, EC 2.3.1.51). Catalysed by 1-acyl-sn-glycerol-3-phosphate acyltransferase: LCGT_0061.
- 1,2-Diacyl-sn-glycerol <=> Phosphatidate. ATP + 1,2-Diacyl-sn-glycerol <=> ADP + Phosphatidate (R02240, EC 2.7.1.107). Catalysed by diacylglycerol kinase (ATP): LCGT_0300.
- ADP <=> ATP. ATP + NDP <=> ADP + Nucleoside triphosphate (R00331, EC 2.7.4.6). Catalysed by nucleoside-diphosphate kinase: LCGT_0920.
- L-Glutamate 5-semialdehyde <=> L-Glutamyl 5-phosphate. L-Glutamate 5-semialdehyde + Orthophosphate + NADP+ <=> L-Glutamyl 5-phosphate + NADPH + H+ (R03313, EC 1.2.1.41). Catalysed by glutamate-5-semialdehyde dehydrogenase: LCGT_0953.
- sn-Glycerol 3-phosphate <=> Glycerone phosphate. sn-Glycerol 3-phosphate + NAD+ <=> Glycerone phosphate + NADH + H+ (R00842, EC 1.1.1.94). Catalysed by glycerol-3-phosphate dehydrogenase (NAD(P)+): LCGT_1330.
- sn-Glycerol 3-phosphate <=> Glycerone phosphate. sn-Glycerol 3-phosphate + NADP+ <=> Glycerone phosphate + NADPH + H+ (R00844, EC 1.1.1.94). Catalysed by glycerol-3-phosphate dehydrogenase (NAD(P)+): LCGT_1330.
- sn-Glycerol 3-phosphate <=> Glycerone phosphate. sn-Glycerol 3-phosphate + Oxygen <=> Glycerone phosphate + Hydrogen peroxide (R00846, EC 1.1.3.21). Catalysed by alpha-glycerophosphate oxidase: LCGT_0789.
- sn-Glycerol 3-phosphate <=> 1-Acyl-sn-glycerol 3-phosphate. Acyl phosphate + sn-Glycerol 3-phosphate <=> 1-Acyl-sn-glycerol 3-phosphate + Orthophosphate (R12241, EC 2.3.1.275). Catalysed by acyl phosphate:glycerol-3-phosphate acyltransferase: LCGT_1298.
- D-Ribulose 5-phosphate <=> D-Xylulose 5-phosphate (R01529, EC 5.1.3.1). Catalysed by ribulose-phosphate 3-epimerase: LCGT_1664.
- 2-Polyprenyl-6-methoxy-1,4-benzoquinone <=> 2-Polyprenyl-3-methyl-6-methoxy-1,4-benzoquinone. 2-Polyprenyl-6-methoxy-1,4-benzoquinone + S-Adenosyl-L-methionine <=> 2-Polyprenyl-3-methyl-6-methoxy-1,4-benzoquinone + S-Adenosyl-L-homocysteine (R08774). Catalysed by demethylmenaquinone methyltransferase / 2-methoxy-6-polyprenyl-1,4-benzoquinol methylase: LCGT_1491.
- D-Fructose 6-phosphate <=> D-Fructose 1,6-bisphosphate. ATP + D-Fructose 6-phosphate <=> ADP + D-Fructose 1,6-bisphosphate (R00756, EC 2.7.1.11). Catalysed by 6-phosphofructokinase 1: LCGT_1316.
- D-Fructose 1,6-bisphosphate <=> Glycerone phosphate + D-Glyceraldehyde 3-phosphate (R01068, EC 4.1.2.13). Catalysed by fructose-bisphosphate aldolase, class II: LCGT_1461, LCGT_1652.
- D-Glyceraldehyde 3-phosphate <=> Glycerone phosphate (R01015, EC 5.3.1.1). Catalysed by triosephosphate isomerase (TIM): LCGT_1282.
- D-Glyceraldehyde 3-phosphate <=> 3-Phospho-D-glyceroyl phosphate. D-Glyceraldehyde 3-phosphate + Orthophosphate + NAD+ <=> 3-Phospho-D-glyceroyl phosphate + NADH + H+ (R01061, EC 1.2.1.12). Catalysed by glyceraldehyde 3-phosphate dehydrogenase (phosphorylating): LCGT_1922.
- D-Glyceraldehyde 3-phosphate + D-Fructose 6-phosphate <=> D-Erythrose 4-phosphate + D-Xylulose 5-phosphate. D-Fructose 6-phosphate + D-Glyceraldehyde 3-phosphate <=> D-Erythrose 4-phosphate + D-Xylulose 5-phosphate (R01067, EC 2.2.1.1). Catalysed by transketolase: LCGT_0642.
- D-Glyceraldehyde 3-phosphate + Sedoheptulose 7-phosphate <=> D-Xylulose 5-phosphate + D-Ribose 5-phosphate. Sedoheptulose 7-phosphate + D-Glyceraldehyde 3-phosphate <=> D-Ribose 5-phosphate + D-Xylulose 5-phosphate (R01641, EC 2.2.1.1). Catalysed by transketolase: LCGT_0642.
- D-Ribose 5-phosphate <=> 5-Phospho-alpha-D-ribose 1-diphosphate. ATP + D-Ribose 5-phosphate <=> AMP + 5-Phospho-alpha-D-ribose 1-diphosphate (R01049, EC 2.7.6.1). Catalysed by ribose-phosphate pyrophosphokinase: LCGT_0689, LCGT_1602.
- D-Ribose 5-phosphate <=> D-Ribulose 5-phosphate (R01056, EC 5.3.1.6). Catalysed by ribose 5-phosphate isomerase A: LCGT_1913.
- D-Fructose 6-phosphate <=> D-Fructose 1,6-bisphosphate. D-Fructose 1,6-bisphosphate + H2O <=> D-Fructose 6-phosphate + Orthophosphate (R00762, EC 3.1.3.11). Catalysed by fructose-1,6-bisphosphatase III: LCGT_1472.
- 2-Oxoadipate <=> Glutaryl-CoA. 2-Oxoadipate + CoA + NAD+ <=> Glutaryl-CoA + CO2 + NADH + H+ (R01933, EC 1.2.1.-). Catalysed by dihydrolipoyl dehydrogenase: LCGT_0029.
- L-Arginine <=> L-Citrulline. L-Arginine + H2O <=> L-Citrulline + Ammonia (R00552, EC 3.5.3.6). Catalysed by arginine deiminase: LCGT_0089.
- D-Glucose 1-phosphate <=> alpha-D-Glucose 6-phosphate (R00959, EC 5.4.2.2). Catalysed by phosphoglucomutase: LCGT_1574.
- alpha-D-Glucose 6-phosphate <=> beta-D-Glucose 6-phosphate (R02739, EC 5.3.1.9). Catalysed by glucose-6-phosphate isomerase: LCGT_1866.
- beta-D-Glucose 6-phosphate <=> D-Glucono-1,5-lactone 6-phosphate. beta-D-Glucose 6-phosphate + NADP+ <=> D-Glucono-1,5-lactone 6-phosphate + NADPH + H+ (R02736, EC 1.1.1.363, 1.1.1.49). Catalysed by glucose-6-phosphate 1-dehydrogenase: LCGT_1905.
- D-Glucono-1,5-lactone 6-phosphate <=> 6-Phospho-D-gluconate. D-Glucono-1,5-lactone 6-phosphate + H2O <=> 6-Phospho-D-gluconate (R02035, EC 3.1.1.31). Catalysed by 6-phosphogluconolactonase: LCGT_1861.
- 6-Phospho-D-gluconate <=> D-Ribulose 5-phosphate. 6-Phospho-D-gluconate + NADP+ <=> D-Ribulose 5-phosphate + CO2 + NADPH + H+ (R01528, EC 1.1.1.44). Catalysed by 6-phosphogluconate dehydrogenase: LCGT_1257, LCGT_1512.
- 6-Phospho-D-gluconate <=> D-Ribulose 5-phosphate. 6-Phospho-D-gluconate + NAD+ <=> D-Ribulose 5-phosphate + CO2 + NADH + H+ (R10221, EC 1.1.1.343). Catalysed by 6-phosphogluconate dehydrogenase: LCGT_1257, LCGT_1512.
- beta-D-Glucose 6-phosphate <=> D-Glucono-1,5-lactone 6-phosphate. beta-D-Glucose 6-phosphate + NAD+ <=> D-Glucono-1,5-lactone 6-phosphate + NADH + H+ (R10907, EC 1.1.1.363). Catalysed by glucose-6-phosphate 1-dehydrogenase: LCGT_1905.
- alpha-D-Glucose 6-phosphate <=> beta-D-Fructose 6-phosphate (R02740, EC 5.3.1.9). Catalysed by glucose-6-phosphate isomerase: LCGT_1866.
- alpha-D-Glucose 6-phosphate <=> D-Fructose 6-phosphate (R13199, EC 5.3.1.9). Catalysed by glucose-6-phosphate isomerase: LCGT_1866.
- D-Glucose 1-phosphate <=> D-Glucose 6-phosphate (R08639, EC 5.4.2.2). Catalysed by phosphoglucomutase: LCGT_1574.
- D-Glucose 6-phosphate <=> D-Glucose. ATP + D-Glucose <=> ADP + D-Glucose 6-phosphate (R00299, EC 2.7.1.2). Catalysed by glucokinase: LCGT_1737.
- D-Gluconic acid <=> 6-Phospho-D-gluconate. ATP + D-Gluconic acid <=> ADP + 6-Phospho-D-gluconate (R01737, EC 2.7.1.12). Catalysed by gluconokinase: LCGT_1256.
- D-Glucose 6-phosphate <=> D-Fructose 6-phosphate (R00771, EC 5.3.1.9). Catalysed by glucose-6-phosphate isomerase: LCGT_1866.
- 1D-myo-Inositol 3-phosphate <=> myo-Inositol. 1D-myo-Inositol 3-phosphate + H2O <=> myo-Inositol + Orthophosphate (R01187, EC 3.1.3.25). Catalysed by myo-inositol-1(or 4)-monophosphatase: LCGT_0337.
- Starch <=> D-Glucose 1-phosphate. Starch + Orthophosphate <=> Amylose + D-Glucose 1-phosphate (R02111, EC 2.4.1.1). Catalysed by glycogen phosphorylase: LCGT_1451.
- Starch <=> Maltose + Dextrin. Starch <=> Dextrin + Maltose (R02112, EC 3.2.1.133). Catalysed by cyclomaltodextrinase / maltogenic alpha-amylase / neopullulanase: LCGT_0499, LCGT_1450.
- Maltodextrin <=> Maltose. Maltodextrin + H2O <=> Maltose (R11262, EC 3.2.1.133). Catalysed by cyclomaltodextrinase / maltogenic alpha-amylase / neopullulanase: LCGT_0499, LCGT_1450.
- L-Threonine <=> 2-Oxobutanoate. L-Threonine <=> 2-Oxobutanoate + Ammonia (R00996, EC 4.3.1.19). Catalysed by threonine dehydratase: LCGT_1811.
- Penicillin <=> 6-Aminopenicillanate. Penicillin + H2O <=> Carboxylate + 6-Aminopenicillanate (R02170, EC 3.5.1.11). Catalysed by penicillin V amidase: LCGT_0048.
- Fe-coproporphyrin III <=> Coproporphyrin III. Fe-coproporphyrin III + 2 H+ <=> Coproporphyrin III + Fe2+ (R11329, EC 4.99.1.9). Catalysed by protoporphyrin/coproporphyrin ferrochelatase: LCGT_1655.
- Aminofructose 6-phosphate <=> Iminoerythrose 4-phosphate. Aminofructose 6-phosphate + D-Ribose 5-phosphate <=> Iminoerythrose 4-phosphate + Sedoheptulose 7-phosphate (R06590, EC 2.2.1.1). Catalysed by transketolase: LCGT_0642.
- AMP <=> ADP. ATP + AMP <=> 2 ADP (R00127, EC 2.7.4.3). Catalysed by adenylate kinase: LCGT_0178.
- IMP <=> 1-(5'-Phosphoribosyl)-5-formamido-4-imidazolecarboxamide. IMP + H2O <=> 1-(5'-Phosphoribosyl)-5-formamido-4-imidazolecarboxamide (R01127, EC 3.5.4.10). Catalysed by phosphoribosylaminoimidazolecarboxamide formyltransferase / IMP cyclohydrolase: LCGT_1177.
- IMP <=> Xanthosine 5'-phosphate. IMP + NAD+ + H2O <=> Xanthosine 5'-phosphate + NADH + H+ (R01130, EC 1.1.1.205). Catalysed by IMP dehydrogenase: LCGT_0134.
- Xanthosine 5'-phosphate <=> Xanthine. Xanthosine 5'-phosphate + Diphosphate <=> Xanthine + 5-Phospho-alpha-D-ribose 1-diphosphate (R02142, EC 2.4.2.22, 2.4.2.8). Catalysed by hypoxanthine phosphoribosyltransferase: LCGT_0015; xanthine phosphoribosyltransferase: LCGT_1037.
- Xanthosine <=> Xanthine. Xanthosine + Orthophosphate <=> Xanthine + alpha-D-Ribose 1-phosphate (R02297, EC 2.4.2.1). Catalysed by purine-nucleoside phosphorylase: LCGT_0719; purine-nucleoside phosphorylase: LCGT_0720.
- L-Asparagine <=> L-Aspartate. ATP + L-Aspartate + Ammonia <=> AMP + Diphosphate + L-Asparagine (R00483, EC 6.3.1.1). Catalysed by aspartate--ammonia ligase: LCGT_0961.
- L-Asparagine <=> L-Aspartate. L-Asparagine + H2O <=> L-Aspartate + Ammonia (R00485, EC 3.5.1.1). Catalysed by L-asparaginase: LCGT_0625.
- (S)-Lactate <=> Pyruvate. (S)-Lactate + NAD+ <=> Pyruvate + NADH + H+ (R00703, EC 1.1.1.27). Catalysed by L-lactate dehydrogenase: LCGT_0168, LCGT_0416, LCGT_1314.
- Ethanol <=> Acetaldehyde. Ethanol + NAD+ <=> Acetaldehyde + NADH + H+ (R00754, EC 1.1.1.1). Catalysed by acetaldehyde dehydrogenase / alcohol dehydrogenase: LCGT_1862.
- 5-Phosphoribosylamine <=> 5-Phospho-alpha-D-ribose 1-diphosphate. 5-Phosphoribosylamine + Diphosphate + L-Glutamate <=> L-Glutamine + 5-Phospho-alpha-D-ribose 1-diphosphate + H2O (R01072, EC 2.4.2.14). Catalysed by amidophosphoribosyltransferase: LCGT_1180.
- L-Leucine <=> 4-Methyl-2-oxopentanoate. L-Leucine + 2-Oxoglutarate <=> 4-Methyl-2-oxopentanoate + L-Glutamate (R01090, EC 2.6.1.42). Catalysed by branched-chain amino acid aminotransferase: LCGT_1046.
- alpha-D-Glucose <=> beta-D-Glucose (R01602, EC 5.1.3.3). Catalysed by aldose 1-epimerase: LCGT_1699.
- beta-D-Glucose <=> beta-D-Glucose 6-phosphate. ATP + beta-D-Glucose <=> ADP + beta-D-Glucose 6-phosphate (R01600, EC 2.7.1.2). Catalysed by glucokinase: LCGT_1737.
- Apo-[acyl-carrier protein] <=> Acyl-carrier protein. CoA + Apo-[acyl-carrier protein] <=> Adenosine 3',5'-bisphosphate + Acyl-carrier protein (R01625, EC 2.7.8.7). Catalysed by holo-[acyl-carrier protein] synthase: LCGT_0560.
- alpha-D-Glucose <=> alpha-D-Glucose 6-phosphate. ATP + alpha-D-Glucose <=> ADP + alpha-D-Glucose 6-phosphate (R01786, EC 2.7.1.2). Catalysed by glucokinase: LCGT_1737.
- 5-Phosphoribosylamine <=> 5'-Phosphoribosylglycinamide. ATP + 5-Phosphoribosylamine + Glycine <=> ADP + Orthophosphate + 5'-Phosphoribosylglycinamide (R04144, EC 6.3.4.13). Catalysed by phosphoribosylamine---glycine ligase: LCGT_1171.
- 5'-Phosphoribosylglycinamide <=> 5'-Phosphoribosyl-N-formylglycinamide. 10-Formyltetrahydrofolate + 5'-Phosphoribosylglycinamide <=> Tetrahydrofolate + 5'-Phosphoribosyl-N-formylglycinamide (R04325, EC 2.1.2.2). Catalysed by phosphoribosylglycinamide formyltransferase 1: LCGT_1178.
- 5'-Phosphoribosyl-N-formylglycinamide <=> 2-(Formamido)-N1-(5'-phosphoribosyl)acetamidine. ATP + 5'-Phosphoribosyl-N-formylglycinamide + L-Glutamine + H2O <=> ADP + Orthophosphate + 2-(Formamido)-N1-(5'-phosphoribosyl)acetamidine + L-Glutamate (R04463, EC 6.3.5.3). Catalysed by phosphoribosylformylglycinamidine synthase subunit PurS: LCGT_1183; phosphoribosylformylglycinamidine synthase subunit PurQ / glutaminase: LCGT_1182; phosphoribosylformylglycinamidine synthase subunit PurL: LCGT_1181.
- 2-(Formamido)-N1-(5'-phosphoribosyl)acetamidine <=> Aminoimidazole ribotide. ATP + 2-(Formamido)-N1-(5'-phosphoribosyl)acetamidine <=> ADP + Orthophosphate + Aminoimidazole ribotide (R04208, EC 6.3.3.1). Catalysed by phosphoribosylformylglycinamidine cyclo-ligase: LCGT_1179.
- Aminoimidazole ribotide <=> 5-Carboxyamino-1-(5-phospho-D-ribosyl)imidazole. ATP + Aminoimidazole ribotide + HCO3- <=> ADP + Orthophosphate + 5-Carboxyamino-1-(5-phospho-D-ribosyl)imidazole (R07404, EC 6.3.4.18). Catalysed by 5-(carboxyamino)imidazole ribonucleotide synthase: LCGT_1169.
- 5-Carboxyamino-1-(5-phospho-D-ribosyl)imidazole <=> 1-(5-Phospho-D-ribosyl)-5-amino-4-imidazolecarboxylate (R07405, EC 5.4.99.18). Catalysed by 5-(carboxyamino)imidazole ribonucleotide mutase: LCGT_1170.
- 1-(5-Phospho-D-ribosyl)-5-amino-4-imidazolecarboxylate <=> 1-(5'-Phosphoribosyl)-5-amino-4-(N-succinocarboxamide)-imidazole. ATP + 1-(5-Phospho-D-ribosyl)-5-amino-4-imidazolecarboxylate + L-Aspartate <=> ADP + Orthophosphate + 1-(5'-Phosphoribosyl)-5-amino-4-(N-succinocarboxamide)-imidazole (R04591, EC 6.3.2.6). Catalysed by phosphoribosylaminoimidazole-succinocarboxamide synthase: LCGT_1184.
- 1-(5'-Phosphoribosyl)-5-amino-4-(N-succinocarboxamide)-imidazole <=> 1-(5'-Phosphoribosyl)-5-amino-4-imidazolecarboxamide. 1-(5'-Phosphoribosyl)-5-amino-4-(N-succinocarboxamide)-imidazole <=> Fumarate + 1-(5'-Phosphoribosyl)-5-amino-4-imidazolecarboxamide (R04559, EC 4.3.2.2). Catalysed by adenylosuccinate lyase: LCGT_0546.
- 1-(5'-Phosphoribosyl)-5-amino-4-imidazolecarboxamide <=> 1-(5'-Phosphoribosyl)-5-formamido-4-imidazolecarboxamide. 10-Formyltetrahydrofolate + 1-(5'-Phosphoribosyl)-5-amino-4-imidazolecarboxamide <=> Tetrahydrofolate + 1-(5'-Phosphoribosyl)-5-formamido-4-imidazolecarboxamide (R04560, EC 2.1.2.3). Catalysed by phosphoribosylaminoimidazolecarboxamide formyltransferase / IMP cyclohydrolase: LCGT_1177.
- 2-Octaprenyl-6-methoxy-1,4-benzoquinone <=> 2-Octaprenyl-3-methyl-6-methoxy-1,4-benzoquinone. 2-Octaprenyl-6-methoxy-1,4-benzoquinone + S-Adenosyl-L-methionine <=> 2-Octaprenyl-3-methyl-6-methoxy-1,4-benzoquinone + S-Adenosyl-L-homocysteine (R04990). Catalysed by demethylmenaquinone methyltransferase / 2-methoxy-6-polyprenyl-1,4-benzoquinol methylase: LCGT_1491.
- Links Sinigrin and Sinigrin-6-phosphate. Sinigrin + Protein N(pi)-phospho-L-histidine <=> Sinigrin-6-phosphate + Protein histidine (R13791, EC 2.7.1.-). Catalysed by beta-glucoside PTS system EIICBA component: LCGT_1174, LCGT_1646.
- UDP-glucose <=> D-Glucose 1-phosphate. UTP + D-Glucose 1-phosphate <=> Diphosphate + UDP-glucose (R00289, EC 2.7.7.9). Catalysed by UTP--glucose-1-phosphate uridylyltransferase: LCGT_1331.
- Sucrose <=> D-Fructose. Sucrose + H2O <=> D-Fructose + D-Glucose (R00801, EC 3.2.1.20). Catalysed by alpha-glucosidase: LCGT_0500.
- Enzyme N6-(dihydrolipoyl)lysine + NAD+ <=> Enzyme N6-(lipoyl)lysine + NADH + H+ (R07618, EC 1.8.1.4). Catalysed by dihydrolipoyl dehydrogenase: LCGT_0029.
- Sinigrin-6-phosphate + H2O <=> Allyl isothiocyanate + Sulfate + D-Glucose 6-phosphate (R13792, EC 3.2.1.86). Catalysed by 6-phospho-beta-glucosidase: LCGT_0291, LCGT_0292, LCGT_0473, LCGT_0795, LCGT_0933, LCGT_1644, LCGT_1645.

Other genes on the map
- LCGT_1058: pyruvate phosphate dikinase [K01006; EC 2.7.9.1]
- LCGT_0039: fatty acid/phospholipid synthesis protein [K03621; EC 2.3.1.274]

Name of this pathway: Biosynthesis of secondary metabolites - Lactococcus garvieae ATCC 49156
KEGG pathway lgr01110
Class: Pathway map

Modules complete in this genome
- Cysteine biosynthesis, serine => cysteine (M00021)
- C10-C20 isoprenoid biosynthesis, bacteria (M00364)
- Menaquinone biosynthesis, chorismate (+ polyprenyl-PP) => menaquinol (M00116)
- dTDP-L-Rha biosynthesis, Glc-1P => dTDP-L-Rha (M00793)
